SRR9220135.asm1 (Gibbons-Lab/2021_microbiome_course_data): Nitrogen metabolism
Organism: an organism or community that the file does not name
26 reactions and 31 genes.
The model file names no subsystems; reactions are grouped by the subsystem or pathway that their identifiers have in BiGG, VMH, KEGG or MetaCyc, so a group may be only a fragment of its pathway.

- Dopamine + H2O + O2 -> 3,4-Dihydroxyphenylacetaldehyde + Hydrogen peroxide + Ammonium in the periplasm. 4-(2-Aminoethyl)-1,2-benzenediol:oxygen oxidoreductase(deaminating)(flavin-containing) (EC 1.4.3.21, 1.4.3.4, 1.4.9.2, 1.4.99.4), no gene assigned.
- Allantoin + H2O -> Allantoate + H+ in the cytosol. Allantoinase (EC 3.5.2.5), encoded by k141_265_3.
- Allantoate + H2O + 2 H+ -> CO2 + Ammonium + S-ureidoglycine in the cytosol. Allantoate amidinohydrolase, encoded by k141_128_17.
- H2O + S-ureidoglycine -> Ammonium + (-)-Ureidoglycolate in the cytosol. Ureidoglycine aminohydrolase, encoded by k141_128_18.
- H2O + 2 H+ + (-)-Ureidoglycolate -> CO2 + Glyoxylate + 2 Ammonium in the cytosol. Ureidoglycolate hydrolase (EC 3.5.1.116, 3.5.3.19), encoded by k141_265_9.
- ATP + CO2 + Ammonium <-> ADP + Carbamoyl phosphate + 2 H+ in the cytosol. Carbamate kinase (EC 2.7.2.2), encoded by k141_128_12 or k141_99_65.
- Cyanate + 3 H+ + Bicarbonate -> 2 CO2 + Ammonium in the cytosol. Cyanate aminohydrolase (EC 4.2.1.104), no gene assigned.
- CO2 + H2O <-> Carbonic acid in the cytosol. Carboxylic acid dissociation, encoded by k141_285_11.
- H+ + NADH + 2 Nitric oxide -> H2O + Nitrous oxide + NAD+ in the cytosol. NADH:flavorubredoxin oxidoreductase (EC 1.7.1.14), encoded by k141_72_49 and k141_72_50.
- Nitrate [periplasm] + Ubiquinol-8 [cytosol] -> H2O [periplasm] + Nitrite [periplasm] + Ubiquinone-8 [cytosol]. Nitrate reductase (Ubiquinol-8), encoded by (k141_106_11 and k141_106_12 and k141_106_15) or (k141_106_11 and k141_106_12 and k141_106_13 and k141_106_14 and k141_106_15).
- 2 H+ [periplasm] + Nitrite [periplasm] + 3 Ubiquinol-8 [cytosol] -> 2 H2O [periplasm] + Ammonium [periplasm] + 3 Ubiquinone-8 [cytosol]. Nitrite Reductase (Ubiquinole-8, periplasm), encoded by (k141_47_131 and k141_47_132 and k141_47_134) or (k141_47_131 and k141_47_132 and k141_47_133 and k141_47_134).
- 2 H+ [periplasm] + 3 Menaquinol 8 [cytosol] + Nitrite [periplasm] -> 2 H2O [periplasm] + 3 Menaquinone 8 [cytosol] + Ammonium [periplasm]. Nitrite Reductase (Menaquinole-8, periplasm), encoded by (k141_47_131 and k141_47_132 and k141_47_134) or (k141_47_131 and k141_47_132 and k141_47_133 and k141_47_134).
- Menaquinol 8 [cytosol] + Nitrate [periplasm] -> H2O [periplasm] + Menaquinone 8 [cytosol] + Nitrite [periplasm]. Nitrate reductase (Menaquinol-8) (periplasm) (EC 1.7.99.4), encoded by (k141_106_11 and k141_106_12 and k141_106_15) or (k141_106_11 and k141_106_12 and k141_106_15 and k141_106_16).
- NADH + 2 Nitric oxide + 2 O2 -> H+ + NAD+ + 2 Nitrate in the cytosol. Nitric oxide dioxygenase (EC 1.14.12.17), encoded by k141_303_33.
- 2 Reduced ferredoxin + 2 H+ + Nitrate -> 2 Oxidized ferredoxin + H2O + Nitrite in the cytosol. Ferredoxin-nitrate reductase (EC 1.7.7.2), encoded by k141_165_4.
- 5 H+ + 3 NADPH + Nitrite -> 2 H2O + 3 NADP+ + Ammonium in the cytosol. Nitrite Reductase (NADPH) (EC 1.7.1.4), encoded by k141_220_28.
- 4 H+ + 3 NADH + Nitrite -> H2O + 3 NAD+ + Ammonium hydroxide in the cytosol. Nitrite reductase (NADH), encoded by k141_220_28.
- 4 H+ + 3 NADPH + Nitrite -> H2O + 3 NADP+ + Ammonium hydroxide in the cytosol. Nitrite reductase (NADPH) (EC 1.7.1.4), encoded by k141_220_28.
- H+ + NADH + Nitrate -> H2O + NAD+ + Nitrite in the cytosol. Nitrate reductase (NADH) (EC 1.7.1.1, 1.7.1.2), encoded by k141_153_24 or k141_72_111.
- 2 Ferrocytochrome C [cytosol] + 4 H+ [cytosol] + Nitrate [cytosol] -> 2 Ferricytochrome c [cytosol] + H2O [cytosol] + 2 H+ [periplasm] + Nitrite [cytosol]. Nitrate reductase (Cytochrome c) periplasmic, encoded by (k141_51_10 and k141_51_11) or (k141_51_10 and k141_51_11 and k141_51_8).
- NADPH + 2 Nitric oxide + 2 O2 -> H+ + NADP+ + 2 Nitrate in the cytosol. Nitric oxide dioxygenase (EC 1.14.12.17), encoded by k141_303_33.
- H2O + O2 + Tyramine -> 4-Hydroxyphenylacetaldehyde + Hydrogen peroxide + Ammonium in the periplasm. Tyramine:oxygen oxidoreductase(deaminating)(flavin-containing) (periplasm) (EC 1.4.3.21, 1.4.3.22, 1.4.3.4, 1.4.9.2, 1.4.99.4), no gene assigned.
- ATP + Bicarbonate + Urea <-> ADP + Allophanate + H+ + Phosphate in the cytosol. Urea carboxylase (EC 6.3.4.6), encoded by k141_278_57.
- Allophanate + H2O + 3 H+ -> 2 CO2 + 2 Ammonium in the cytosol. Allophanate hydrolase (EC 3.5.1.54), encoded by k141_278_56 or k141_278_57 or (k141_278_56 and k141_278_57).
- L-Glutamate + H2O + NAD+ <-> 2-Oxoglutarate + 2 H+ + NADH + Ammonia in the cytosol. Glutamate dehydrogenase (NAD) (EC 1.4.1.2, 1.4.1.3, 1.4.1.4), encoded by k141_115_70.
- 2-Oxoglutarate + 2 Reduced ferredoxin + L-Glutamine + 2 H+ -> 2 Oxidized ferredoxin + 2 L-Glutamate in the cytosol. L-glutamate ferredoxin oxidoreductase (EC 1.4.7.1), encoded by k141_69_11.

Genes: k141_128_17, k141_265_3, k141_278_56, k141_278_57, k141_128_12, k141_99_65, k141_115_70, k141_69_11, k141_285_11, k141_165_4, k141_72_49, k141_72_50, k141_153_24, k141_72_111, k141_106_11, k141_106_12, k141_106_15, k141_106_13, k141_106_14, k141_106_16, k141_51_10, k141_51_11, k141_51_8, k141_303_33, k141_220_28, k141_47_131, k141_47_132, k141_47_134, k141_47_133, k141_128_18, k141_265_9